Cardiolipin Biosynthesis CL(20:4(5Z,8Z,11Z,14Z)/22:5(7Z,10Z,13Z,16Z,19Z)/22:6(4Z,7Z,10Z,13Z,16Z,19Z)/20:4(5Z,8Z,11Z,14Z)) (SMP0095258, PW096279)

Organism: Rattus norvegicus
Category: Metabolic

Description:
Cardiolipin (CL) is an important component of the inner mitochondrial membrane where it constitutes about 20% of the total lipid composition. It is essential for the optimal function of numerous enzymes that are involved in mitochondrial energy metabolism (Wikipedia). Cardiolipin biosynthesis occurs mainly in the mitochondria, but there also exists an alternative synthesis route for CDP-diacylglycerol that takes place in the endoplasmic reticulum. This second route may supplement this pathway. All membrane-localized enzymes are coloured dark green in the image. First, dihydroxyacetone phosphate (or glycerone phosphate) from glycolysis is used by the cytosolic enzyme glycerol-3-phosphate dehydrogenase [NAD(+)] to synthesize sn-glycerol 3-phosphate. Second, the mitochondrial outer membrane enzyme glycerol-3-phosphate acyltransferase esterifies an acyl-group to the sn-1 position of sn-glycerol 3-phosphate to form 1-acyl-sn-glycerol 3-phosphate (lysophosphatidic acid or LPA). Third, the enzyme 1-acyl-sn-glycerol-3-phosphate acyltransferase converts LPA into phosphatidic acid (PA or 1,2-diacyl-sn-glycerol 3-phosphate) by esterifying an acyl-group to the sn-2 position of the glycerol backbone. PA is then transferred to the inner mitochondrial membrane to continue cardiolipin synthesis. Fourth, magnesium-dependent phosphatidate cytidylyltransferase catalyzes the conversion of PA into CDP-diacylglycerol. Fifth, CDP-diacylglycerol--glycerol-3-phosphate 3-phosphatidyltransferase synthesizes phosphatidylglycerophosphate (PGP). Sixth, phosphatidylglycerophosphatase and protein-tyrosine phosphatase dephosphorylates PGP to form phosphatidylglycerol (PG). Last, cardiolipin synthase catalyzes the synthesis of cardiolipin by transferring a phosphatidyl group from a second CDP-diacylglycerol to PG. It requires a divalent metal cation cofactor.

Proteins:
Phosphatidate cytidylyltransferase (Cds2, G3V8W2); Phosphatidylglycerophosphatase and protein-tyrosine phosphatase 1 (Ptpmt1, G3V7B6); CDP-diacylglycerol--glycerol-3-phosphate 3-phosphatidyltransferase (Pgs1, D4A5W8); Cardiolipin synthase (CMP-forming) (Crls1, Q5U2V5); Glycerol-3-phosphate dehydrogenase [NAD(+)] (Gpd1l, D3ZAP9); Glycerol-3-phosphate acyltransferase 2, mitochondrial (Gpat2, D3ZI76); 1-acylglycerol-3-phosphate O-acyltransferase 1

Metabolites:
Arachidonyl-CoA; CDP-DG(20:4(5Z,8Z,11Z,14Z)/22:5(7Z,10Z,13Z,16Z,19Z)); CDP-DG(22:6(4Z,7Z,10Z,13Z,16Z,19Z)/20:4(5Z,8Z,11Z,14Z)); CL(20:4(5Z,8Z,11Z,14Z)/22:5(7Z,10Z,13Z,16Z,19Z)/22:6(4Z,7Z,10Z,13Z,16Z,19Z)/20:4(5Z,8Z,11Z,14Z)); Clupanodonoyl-CoA; Coenzyme A; Cytidine monophosphate; Cytidine triphosphate; Dihydroxyacetone phosphate; Glycerol 3-phosphate; Hydrogen Ion; LPA(20:4(5Z,8Z,11Z,14Z)/0:0); NAD; NADH; PA(20:4(5Z,8Z,11Z,14Z)/22:5(7Z,10Z,13Z,16Z,19Z)); PG(20:4(5Z,8Z,11Z,14Z)/22:5(7Z,10Z,13Z,16Z,19Z)); PGP(20:4(5Z,8Z,11Z,14Z)/22:5(7Z,10Z,13Z,16Z,19Z)); Phosphate; Pyrophosphate; Water

Reactions:
1. NADH + Dihydroxyacetone phosphate + Hydrogen Ion => NAD + Glycerol 3-phosphate; catalyst: Glycerol-3-phosphate dehydrogenase [NAD(+)], cytoplasmic (Gpd1l)
2. Arachidonyl-CoA + Glycerol 3-phosphate => Coenzyme A + LPA(20:4(5Z,8Z,11Z,14Z)/0:0); catalyst: Glycerol-3-phosphate acyltransferase 2, mitochondrial (Gpat2)
3. Clupanodonoyl-CoA + LPA(20:4(5Z,8Z,11Z,14Z)/0:0) => Coenzyme A + PA(20:4(5Z,8Z,11Z,14Z)/22:5(7Z,10Z,13Z,16Z,19Z)); catalyst: 1-acylglycerol-3-phosphate O-acyltransferase 1
4. Transport: PA(20:4(5Z,8Z,11Z,14Z)/22:5(7Z,10Z,13Z,16Z,19Z)) [Mitochondrial Outer Membrane] => PA(20:4(5Z,8Z,11Z,14Z)/22:5(7Z,10Z,13Z,16Z,19Z)) [Mitochondrial Inner Membrane]
5. Cytidine triphosphate + PA(20:4(5Z,8Z,11Z,14Z)/22:5(7Z,10Z,13Z,16Z,19Z)) => CDP-DG(20:4(5Z,8Z,11Z,14Z)/22:5(7Z,10Z,13Z,16Z,19Z)) + Pyrophosphate; catalyst: Phosphatidate cytidylyltransferase (Cds2); EC 2.7.7.41
6. CDP-DG(20:4(5Z,8Z,11Z,14Z)/22:5(7Z,10Z,13Z,16Z,19Z)) + Glycerol 3-phosphate => Cytidine monophosphate + PGP(20:4(5Z,8Z,11Z,14Z)/22:5(7Z,10Z,13Z,16Z,19Z)); catalyst: CDP-diacylglycerol--glycerol-3-phosphate 3-phosphatidyltransferase (Pgs1); EC 2.7.8.5
7. PGP(20:4(5Z,8Z,11Z,14Z)/22:5(7Z,10Z,13Z,16Z,19Z)) + Water => PG(20:4(5Z,8Z,11Z,14Z)/22:5(7Z,10Z,13Z,16Z,19Z)) + Phosphate; catalyst: Phosphatidylglycerophosphatase and protein-tyrosine phosphatase 1 (Ptpmt1)
8. PG(20:4(5Z,8Z,11Z,14Z)/22:5(7Z,10Z,13Z,16Z,19Z)) + CDP-DG(22:6(4Z,7Z,10Z,13Z,16Z,19Z)/20:4(5Z,8Z,11Z,14Z)) => Cytidine monophosphate + CL(20:4(5Z,8Z,11Z,14Z)/22:5(7Z,10Z,13Z,16Z,19Z)/22:6(4Z,7Z,10Z,13Z,16Z,19Z)/20:4(5Z,8Z,11Z,14Z)); catalyst: Cardiolipin synthase (CMP-forming) (Crls1)

Linked pathways:
Glycolysis via Dihydroxyacetone phosphate